Anthocyanin biosynthesis in Lactobacillus helveticus
Subsystem of Lactobacillus helveticus strain 459_LHEL (Tjmoutinho/Lactobacillus), a genome-scale metabolic model of Lactobacillus helveticus. It holds 6 reactions and 1 gene.
The model file names no subsystems; reactions are grouped by the subsystem or pathway that their identifiers have in BiGG, VMH, KEGG or MetaCyc, so a group may be only a fragment of its pathway.

1. hydroxycinnamoyl-CoA:anthocyanidin 3,5-diglucoside 5-O-glucoside-6'''-O-hydroxycinnamoyltransferase, EC 2.3.1.153
   4-Coumaroyl-CoA + Pelargonin <=> CoA + Pelargonidin 3-O-beta-D-glucoside 5-O-(6-coumaroyl-beta-D-glucoside)  (cytosol)
   Genes: 1587_._24_._peg_._452

2. hydroxycinnamoyl-CoA:anthocyanidin 3,5-diglucoside 5-O-glucoside-6'''-O-hydroxycinnamoyltransferase, EC 2.3.1.153
   Caffeoyl-CoA + Cyanin <=> CoA + Cyanidin 3-glucoside 5-caffeoylglucoside  (cytosol)
   Genes: 1587_._24_._peg_._452

3. hydroxycinnamoyl-CoA:anthocyanidin 3,5-diglucoside 5-O-glucoside-6'''-O-hydroxycinnamoyltransferase, EC 2.3.1.153
   Caffeoyl-CoA + Delphin <=> CoA + Delphinidin 3-glucoside 5-caffoyl-glucoside  (cytosol)
   Genes: 1587_._24_._peg_._452

4. hydroxycinnamoyl-CoA:anthocyanidin 3,5-diglucoside 5-O-glucoside-6'''-O-hydroxycinnamoyltransferase, EC 2.3.1.153
   4-Coumaroyl-CoA + Delphin <=> CoA + Delphinidin 3-O-beta-D-glucoside 5-O-(6-coumaroyl-beta-D-glucoside)  (cytosol)
   Genes: 1587_._24_._peg_._452

5. hydroxycinnamoyl-CoA:anthocyanidin 3,5-diglucoside 5-O-glucoside-6'''-O-hydroxycinnamoyltransferase, EC 2.3.1.153
   Caffeoyl-CoA + Pelargonin <=> CoA + Pelargonidin 3-glucoside 5-caffeoylglucoside  (cytosol)
   Genes: 1587_._24_._peg_._452

6. hydroxycinnamoyl-CoA:anthocyanidin 3,5-diglucoside 5-O-glucoside-6'''-O-hydroxycinnamoyltransferase, EC 2.3.1.153
   4-Coumaroyl-CoA + Cyanin <=> CoA + Cyanidin 3-O-beta-D-glucoside 5-O-(6-coumaroyl-beta-D-glucoside)  (cytosol)
   Genes: 1587_._24_._peg_._452